# De Novo Triacylglycerol Biosynthesis TG(10:0/a-15:0/22:0) (SMP0158775, PW160444)

Organism: Bos taurus
Category: Metabolite Pathway / Metabolic
Propagated by homology from SMP0031961

## Summary
A triglyceride (TG, triacylglycerol, TAG, or triacylglyceride) is an ester derived from glycerol and three fatty acids. Triglycerides are the main constituents of body fat in humans and other animals, as well as vegetable fat. They are also present in the blood to enable the bidirectional transference of adipose fat and blood glucose from the liver, and are a major component of human skin oils. (Wikipedia) De novo biosynthesis of triglycerides is also known as the phosphatidic acid pathway, and it is mainly associated with the liver and adipose tissue. All membrane-localized enzymes are coloured dark green in the image. First, dihydroxyacetone phosphate (or glycerone phosphate) from glycolysis is used by the cytosolic enzyme glycerol-3-phosphate dehydrogenase [NAD(+)] to synthesize sn-glycerol 3-phosphate. Second, the mitochondrial outer membrane enzyme glycerol-3-phosphate acyltransferase esterifies an acyl-group to the sn-1 position of sn-glycerol 3-phosphate to form 1-acyl-sn-glycerol 3-phosphate (lysophosphatidic acid or LPA). The next three steps are localized to the endoplasmic reticulum membrane. The enzyme 1-acyl-sn-glycerol-3-phosphate acyltransferase converts LPA into phosphatidic acid (1,2-diacyl-sn-glycerol 3-phosphate) by esterifying an acyl-group to the sn-2 position of the glycerol backbone. Next, magnesium-dependent phosphatidate phosphatase catalyzes the conversion of phosphatidic acid into diacylglycerol. Last, the enzyme diacylglycerol O-acyltransferase synthesizes triacylglycerol from diacylglycerol and a fatty acyl-CoA.

## Proteins
Glycerol-3-phosphate dehydrogenase [NAD(+)], cytoplasmic (GPD1, Q5EA88)

## Metabolites
Anteisopentadecanoyl-CoA; Coenzyme A; Decanoyl-CoA; DG(10:0/a-15:0/0:0); Dihydroxyacetone phosphate; Docosanoyl-CoA; Glycerol 3-phosphate; Hydrogen Ion; LysoPA(10:0/0:0); NAD; NADH; PA(10:0/a-15:0); Phosphate; TG(10:0/a-15:0/22:0); Water

## Reactions among these elements
1. Dihydroxyacetone phosphate + NADH => Glycerol 3-phosphate + NAD; catalysed by Glycerol-3-phosphate dehydrogenase [NAD(+)], cytoplasmic (GPD1)
2. Decanoyl-CoA + Glycerol 3-phosphate => Coenzyme A + LysoPA(10:0/0:0); catalysed by Glycerol-3-phosphate acyltransferase (GNPAT), glycerol-3-phosphate acyltransferase
3. LysoPA(10:0/0:0) + Anteisopentadecanoyl-CoA => Coenzyme A + PA(10:0/a-15:0); catalysed by 1-Acyl-sn-glycerol-3-phosphate acyltransferase (AGPAT1)
4. PA(10:0/a-15:0) + Water => DG(10:0/a-15:0/0:0) + Phosphate; catalysed by Phosphatidate phosphatase
5. DG(10:0/a-15:0/0:0) + Docosanoyl-CoA => TG(10:0/a-15:0/22:0) + Coenzyme A; catalysed by Diacylglycerol O-acyltransferase

## References
PMID 16305752, PMID 16276094, PMID 11860120, PMID 19393038, PMID 11827942, PMID 12077321